NAD phosphorylation and dephosphorylation in an organism or community that the file does not name
Subsystem of B_wexlerae (DriesClose/Validation-PaRMMoSaHN), a genome-scale metabolic model of an organism or community that the file does not name. It holds 11 reactions and 2 genes.

1. ATP:NAD+ 2'-phosphotransferase, EC 2.7.1.23
   ATP + NAD => H+ + ADP + NADP  (cytosol)
   Genes: KMAKEL_15605

2. Glycerone phosphate phosphohydrolase (alkaline optimum), EC 3.1.3.2
   H2O + Glycerone-phosphate => Phosphate + Glycerone  (cytosol)
   Genes: KMAKEL_17210

3. thiamin monophosphate phosphohydrolase, EC 3.1.3.2
   H2O + Thiamine phosphate => Phosphate + Thiamin  (cytosol)
   Genes: KMAKEL_17210

4. 4-Nitrophenyl phosphate phosphohydrolase, EC 3.1.3.2
   H2O + 4-Nitrophenyl phosphate => Phosphate + PNP  (cytosol)
   Genes: KMAKEL_17210

5. 2-Amino-4-hydroxy-6-(erythro-1,2,3-trihydroxypropyl) dihydropteridine triphosphate phosphohydrolase (alkaline optimum), EC 3.1.3.2, 3.1.3.1
   3 H2O + 7,8-Dihydroneopterin 3'-triphosphate => 3 Phosphate + 2 H+ + Dihydroneopterin  (cytosol)
   Genes: KMAKEL_17210

6. NAD kinase (GTP), EC 2.7.1.23
   NAD + GTP => H+ + NADP + GDP  (cytosol)
   Genes: KMAKEL_15605

7. NAD kinase (dATP), EC 2.7.1.23
   NAD + dATP => H+ + NADP + dADP  (cytosol)
   Genes: KMAKEL_15605

8. NAD kinase (dGTP), EC 2.7.1.23
   NAD + dGTP => H+ + NADP + dGDP  (cytosol)
   Genes: KMAKEL_15605

9. NAD kinase (dCTP), EC 2.7.1.23
   NAD + dCTP => H+ + NADP + dCDP  (cytosol)
   Genes: KMAKEL_15605

10. NAD kinase (dTTP), EC 2.7.1.23
   NAD + TTP => H+ + NADP + dTDP  (cytosol)
   Genes: KMAKEL_15605

11. alkaline phosphatase, EC 3.1.3.2, 3.1.3.1
   H2O + ethylphosphate => Phosphate + Ethanol  (cytosol)
   Genes: KMAKEL_17210